AGORA 1.03 Trabulsiella guamensis ATCC 49490: Cholesterol metabolism
Organism: Trabulsiella guamensis ATCC 49490
4 reactions and 3 genes.

1. Dimethylallyltranstransferase, EC 2.5.1.1
   Dimethylallyl diphosphate + Isopentenyl diphosphate → Geranyl diphosphate + Diphosphate  (cytosol)
   Genes: unknown gene and g.244739.CDS.3217 and g.244739.CDS.1826 and unknown gene

2. Geranyltranstransferase, EC 2.5.1.10
   Geranyl diphosphate + Isopentenyl diphosphate → Farnesyl diphosphate + Diphosphate  (cytosol)
   Genes: (unknown gene and g.244739.CDS.3217 and g.244739.CDS.1826 and unknown gene) or g.244739.CDS.1826

3. Farnesyltranstransferase, EC 2.5.1.29
   Farnesyl diphosphate + Isopentenyl diphosphate → 2-trans,6-trans,10-trans-geranylgeranyl diphosphate(3-) + Diphosphate  (cytosol)
   Genes: g.244739.CDS.3217

4. Farnesyltranstransferase (Trans, Trans, Cis-Geranylgeranyl Diphosphate-Generating), EC 2.5.1.-
   Farnesyl diphosphate + Isopentenyl diphosphate → Diphosphate + trans,trans,cis-Geranylgeranyl diphosphate  (cytosol)
   Genes: g.244739.CDS.1522

Genes: g.244739.CDS.3217, g.244739.CDS.1826, g.244739.CDS.1522